1262770.0 (lanl/friendlyNets): glycine biosynthesis II
Organism: Clostridium sp. CAG:1024
3 reactions.
The model file names no subsystems; reactions are grouped by the subsystem or pathway that their identifiers have in BiGG, VMH, KEGG or MetaCyc, so a group may be only a fragment of its pathway.

reaction | equation | compartment | EC | gene rule | PMID
rxn25042_c0: RXN-8629 | DIHYDROLIPOYL-GCVH + NAD -> PROTEIN-LIPOYLLYSINE + NADH + H+ | cytosol | 1.8.1.4 | - | -
rxn19764_c0: glycine:H-protein-lipoyllysine oxidoreductase (decarboxylating, acceptor-amino-methylating) | Glycine + H+ + PROTEIN-LIPOYLLYSINE -> CO2 + AMINOMETHYLDIHYDROLIPOYL-GCVH | cytosol | 1.4.4.2 | - | -
rxn19766_c0: [protein]-8-S-aminomethyldihydrolipoyllysine:tetrahydrofolate aminomethyltransferase (ammonia-forming) | AMINOMETHYLDIHYDROLIPOYL-GCVH + Tetrahydrofolate -> NH3 + 5-10-Methylenetetrahydrofolate + DIHYDROLIPOYL-GCVH | cytosol | 2.1.2.10 | - | -